AGORA2 Bacteroides sp D20: Transport, periplasmatic (part 3 of 5)
Organism: Bacteroides sp D20
835 reactions.

reaction | equation | compartment | EC | gene rule | PMID
DNPZ_6DEStepp: beta-glucuronidase reaction product export 6-O-Desmethyldonepezil, periplasmatic | 6-O-Desmethyldonepezil [cytosol] => 6-O-Desmethyldonepezil [periplasm] | several | - | - | -
DNPZ_6DEStex: 6-O-Desmethyldonepezil diffusion extracellular to periplasm | 6-O-Desmethyldonepezil [extracellular space] <=> 6-O-Desmethyldonepezil [periplasm] | several | - | - | -
DNPZ_M11tex: Donepezil Metabolite M11 diffusion extracellular to periplasm | Donepezil Metabolite M11 [extracellular space] <=> Donepezil Metabolite M11 [periplasm] | several | - | - | -
DNPZ_M11t2pp: Glucuronate transport in via proton symport Donepezil Metabolite M11, periplasmatic | Donepezil Metabolite M11 [periplasm] + proton [periplasm] => Donepezil Metabolite M11 [cytosol] + proton [cytosol] | several | - | - | -
DNPZ_M12tex: Donepezil Metabolite M12 diffusion extracellular to periplasm | Donepezil Metabolite M12 [extracellular space] <=> Donepezil Metabolite M12 [periplasm] | several | - | - | -
DNPZ_M12t2pp: Glucuronate transport in via proton symport Donepezil Metabolite M12, periplasmatic | Donepezil Metabolite M12 [periplasm] + proton [periplasm] => Donepezil Metabolite M12 [cytosol] + proton [cytosol] | several | - | - | -
DNPZ_M13tex: Donepezil Metabolite M13 diffusion extracellular to periplasm | Donepezil Metabolite M13 [extracellular space] <=> Donepezil Metabolite M13 [periplasm] | several | - | - | -
DNPZ_M13t2pp: Glucuronate transport in via proton symport Donepezil Metabolite M13, periplasmatic | Donepezil Metabolite M13 [periplasm] + proton [periplasm] => Donepezil Metabolite M13 [cytosol] + proton [cytosol] | several | - | - | -
DNPZ_M14tex: Donepezil Metabolite M14 diffusion extracellular to periplasm | Donepezil Metabolite M14 [extracellular space] <=> Donepezil Metabolite M14 [periplasm] | several | - | - | -
DNPZ_M14t2pp: Glucuronate transport in via proton symport Donepezil Metabolite M14, periplasmatic | Donepezil Metabolite M14 [periplasm] + proton [periplasm] => Donepezil Metabolite M14 [cytosol] + proton [cytosol] | several | - | - | -
DNPZ_M9tepp: beta-glucuronidase reaction product export Donepezil Metabolite M9, periplasmatic | Donepezil Metabolite M9 [cytosol] => Donepezil Metabolite M9 [periplasm] | several | - | - | -
DNPZ_M9tex: Donepezil Metabolite M9 diffusion extracellular to periplasm | Donepezil Metabolite M9 [extracellular space] <=> Donepezil Metabolite M9 [periplasm] | several | - | - | -
DOH_ETR_GLCtex: Etravarine Dihydroxylated Glucuronide diffusion extracellular to periplasm | Etravarine Dihydroxylated Glucuronide [extracellular space] <=> Etravarine Dihydroxylated Glucuronide [periplasm] | several | - | - | -
DOH_ETR_GLCt2pp: Glucuronate transport in via proton symport Etravarine Dihydroxylated Glucuronide, periplasmatic | Etravarine Dihydroxylated Glucuronide [periplasm] + proton [periplasm] => Etravarine Dihydroxylated Glucuronide [cytosol] + proton [cytosol] | several | - | - | -
DOH_ETRtepp: beta-glucuronidase reaction product export Etravarine Dihydroxylated (M4  M5  M6), periplasmatic | Etravarine Dihydroxylated (M4, M5, M6) [cytosol] => Etravarine Dihydroxylated (M4, M5, M6) [periplasm] | several | - | - | -
DOH_ETRtex: Etravarine Dihydroxylated (M4, M5, M6) diffusion extracellular to periplasm | Etravarine Dihydroxylated (M4, M5, M6) [extracellular space] <=> Etravarine Dihydroxylated (M4, M5, M6) [periplasm] | several | - | - | -
DOH_VCZ_GLCtex: Dihydroxyvoriconazole Glucuronide diffusion extracellular to periplasm | Dihydroxyvoriconazole Glucuronide [extracellular space] <=> Dihydroxyvoriconazole Glucuronide [periplasm] | several | - | - | -
DOH_VCZ_GLCt2pp: Glucuronate transport in via proton symport Dihydroxyvoriconazole Glucuronide, periplasmatic | Dihydroxyvoriconazole Glucuronide [periplasm] + proton [periplasm] => Dihydroxyvoriconazole Glucuronide [cytosol] + proton [cytosol] | several | - | - | -
DOH_VCZtepp: beta-glucuronidase reaction product export Dihydroxyvoriconazole, periplasmatic | Dihydroxyvoriconazole [cytosol] => Dihydroxyvoriconazole [periplasm] | several | - | - | -
DOH_VCZtex: Dihydroxyvoriconazole diffusion extracellular to periplasm | Dihydroxyvoriconazole [extracellular space] <=> Dihydroxyvoriconazole [periplasm] | several | - | - | -
DURItex: Deoxyuridine diffusion extracellular to periplasm | Deoxyuridine [extracellular space] <=> Deoxyuridine [periplasm] | several | - | - | -
DURIt2pp: deoxyuridine transport in via proton symport, periplasmatic | Deoxyuridine [periplasm] + proton [periplasm] => Deoxyuridine [cytosol] + proton [cytosol] | several | - | - | -
DXO_GLCtex: Dextrorphan O-Glucuronide diffusion extracellular to periplasm | Dextrorphan O-Glucuronide [extracellular space] <=> Dextrorphan O-Glucuronide [periplasm] | several | - | - | -
DXO_GLCt2pp: Glucuronate transport in via proton symport Dextrorphan O-Glucuronide, periplasmatic | Dextrorphan O-Glucuronide [periplasm] + proton [periplasm] => Dextrorphan O-Glucuronide [cytosol] + proton [cytosol] | several | - | - | -
DXOtepp: beta-glucuronidase reaction product export Dextrorphan, periplasmatic | Dextrorphan [cytosol] => Dextrorphan [periplasm] | several | - | - | -
DXOtex: Dextrorphan diffusion extracellular to periplasm | Dextrorphan [extracellular space] <=> Dextrorphan [periplasm] | several | - | - | -
EFV_GLCtex: Efavirenz Glucuronide diffusion extracellular to periplasm | Efavirenz Glucuronide [extracellular space] <=> Efavirenz Glucuronide [periplasm] | several | - | - | -
EFV_GLCt2pp: Glucuronate transport in via proton symport Efavirenz Glucuronide, periplasmatic | Efavirenz Glucuronide [periplasm] + proton [periplasm] => Efavirenz Glucuronide [cytosol] + proton [cytosol] | several | - | - | -
EFVtepp: beta-glucuronidase reaction product export Efavirenz, periplasmatic | Efavirenz [cytosol] => Efavirenz [periplasm] | several | - | - | -
EFVtex: Efavirenz diffusion extracellular to periplasm | Efavirenz [extracellular space] <=> Efavirenz [periplasm] | several | - | - | -
ELTR_GLCtex: Eltrombopag Glucuronide (M2) diffusion extracellular to periplasm | Eltrombopag Glucuronide (M2) [extracellular space] <=> Eltrombopag Glucuronide (M2) [periplasm] | several | - | - | -
ELTR_GLCt2pp: Glucuronate transport in via proton symport Eltrombopag Glucuronide (M2), periplasmatic | Eltrombopag Glucuronide (M2) [periplasm] + proton [periplasm] => Eltrombopag Glucuronide (M2) [cytosol] + proton [cytosol] | several | - | - | -
ELTR_M3tex: Eltrombopag M3 (Glucuronide Conjugate) diffusion extracellular to periplasm | Eltrombopag M3 (Glucuronide Conjugate) [extracellular space] <=> Eltrombopag M3 (Glucuronide Conjugate) [periplasm] | several | - | - | -
ELTR_M3t2pp: Glucuronate transport in via proton symport Eltrombopag M3 (Glucuronide Conjugate), periplasmatic | Eltrombopag M3 (Glucuronide Conjugate) [periplasm] + proton [periplasm] => Eltrombopag M3 (Glucuronide Conjugate) [cytosol] + proton [cytosol] | several | - | - | -
ELTR_M4tex: Eltrombopag M4 (Glucuronide Conjugate) diffusion extracellular to periplasm | Eltrombopag M4 (Glucuronide Conjugate) [extracellular space] <=> Eltrombopag M4 (Glucuronide Conjugate) [periplasm] | several | - | - | -
ELTR_M4t2pp: Glucuronate transport in via proton symport Eltrombopag M4 (Glucuronide Conjugate), periplasmatic | Eltrombopag M4 (Glucuronide Conjugate) [periplasm] + proton [periplasm] => Eltrombopag M4 (Glucuronide Conjugate) [cytosol] + proton [cytosol] | several | - | - | -
ELTRtepp: beta-glucuronidase reaction product export Eltrombopag, periplasmatic | Eltrombopag [cytosol] => Eltrombopag [periplasm] | several | - | - | -
ELTRtex: Eltrombopag diffusion extracellular to periplasm | Eltrombopag [extracellular space] <=> Eltrombopag [periplasm] | several | - | - | -
ESTRADIOLGLCtex: 17beta-estradiol 3-glucosiduronic acid diffusion extracellular to periplasm | 17beta-estradiol 3-glucosiduronic acid [extracellular space] <=> 17beta-estradiol 3-glucosiduronic acid [periplasm] | several | - | - | -
ESTRADIOLtepp: beta-glucuronidase reaction product export estradiol, periplasmatic | Estradiol c [cytosol] => Estradiol c [periplasm] | several | - | - | -
ESTRADIOLtex: estradiol diffusion extracellular to periplasm | Estradiol c [extracellular space] <=> Estradiol c [periplasm] | several | - | - | -
ESTRIOLGLCtex: 16-Glucuronide-estriol diffusion extracellular to periplasm | 16-Glucuronide-estriol [extracellular space] <=> 16-Glucuronide-estriol [periplasm] | several | - | - | -
ESTRIOLtepp: beta-glucuronidase reaction product export estriol, periplasmatic | Estriol c [cytosol] => Estriol c [periplasm] | several | - | - | -
ESTRIOLtex: estriol diffusion extracellular to periplasm | Estriol c [extracellular space] <=> Estriol c [periplasm] | several | - | - | -
ESTRONEGLCtex: estrone 3-glucosiduronic acid diffusion extracellular to periplasm | estrone 3-glucosiduronic acid [extracellular space] <=> estrone 3-glucosiduronic acid [periplasm] | several | - | - | -
ESTRONEtex: estrone diffusion extracellular to periplasm | Estrone cytosol [extracellular space] <=> Estrone cytosol [periplasm] | several | - | - | -
ESTRONEtpp: beta-glucuronidase reaction product export estrone, periplasmatic | Estrone cytosol [cytosol] => Estrone cytosol [periplasm] | several | - | - | -
EZTMB_GLCtex: Ezetimibe Glucuronide diffusion extracellular to periplasm | Ezetimibe Glucuronide [extracellular space] <=> Ezetimibe Glucuronide [periplasm] | several | - | - | -
EZTMB_GLCt2pp: Glucuronate transport in via proton symport Ezetimibe Glucuronide, periplasmatic | Ezetimibe Glucuronide [periplasm] + proton [periplasm] => Ezetimibe Glucuronide [cytosol] + proton [cytosol] | several | - | - | -
EZTMBtepp: beta-glucuronidase reaction product export Ezetimibe, periplasmatic | Ezetimibe [cytosol] => Ezetimibe [periplasm] | several | - | - | -
EZTMBtex: Ezetimibe diffusion extracellular to periplasm | Ezetimibe [extracellular space] <=> Ezetimibe [periplasm] | several | - | - | -
FE2tex: Fe2+ diffusion extracellular to periplasm | Fe2+ [extracellular space] <=> Fe2+ [periplasm] | several | - | - | -
FE2abcpp: iron (II) transport via ABC system, periplasmatic | ATP [cytosol] + Fe2+ [periplasm] + Water [cytosol] => ADP [cytosol] + Fe2+ [cytosol] + proton [cytosol] + hydrogenphosphate [cytosol] | several | - | - | -
FE3tex: Fe3+ diffusion extracellular to periplasm | Fe3+ [extracellular space] <=> Fe3+ [periplasm] | several | - | - | -
FE3abcpp: iron (III) transport via ABC system, periplasmatic | ATP [cytosol] + Fe3+ [periplasm] + Water [cytosol] => ADP [cytosol] + Fe3+ [cytosol] + proton [cytosol] + hydrogenphosphate [cytosol] | several | 3.6.3.30 | - | -
FORtex: Formate diffusion extracellular to periplasm | Formate [extracellular space] <=> Formate [periplasm] | several | - | - | -
FORtpp: formate transport via diffusion, periplasmatic | Formate [periplasm] <=> Formate [cytosol] | several | - | - | -
FRUtex: D-Fructose diffusion extracellular to periplasm | D-Fructose [extracellular space] <=> D-Fructose [periplasm] | several | - | - | -
FUMtex: Fumarate diffusion extracellular to periplasm | Fumarate [extracellular space] <=> Fumarate [periplasm] | several | - | - | -
FUMt2pp: fumarate irreversible transport via symport, periplasmatic | Fumarate [periplasm] + proton [periplasm] => Fumarate [cytosol] + proton [cytosol] | several | - | - | -
FVSGLUCtex: fluvstatin-glucuronide diffusion extracellular to periplasm | fluvstatin-glucuronide [extracellular space] <=> fluvstatin-glucuronide [periplasm] | several | - | - | -
FVSGLUCt2pp: Glucuronate transport in via proton symport fluvstatin-glucuronide, periplasmatic | fluvstatin-glucuronide [periplasm] + proton [periplasm] => fluvstatin-glucuronide [cytosol] + proton [cytosol] | several | - | - | -
FVSTETGLUtex: des-isopropyl-dihydro-fluvastatin-tetranor-glucuronide diffusion extracellular to periplasm | des-isopropyl-dihydro-fluvastatin-tetranor-glucuronide [extracellular space] <=> des-isopropyl-dihydro-fluvastatin-tetranor-glucuronide [periplasm] | several | - | - | -
FVSTETGLUt2pp: Glucuronate transport in via proton symport des-isopropyl-dihydro-fluvastatin-tetranor-glucuronide, periplasmatic | des-isopropyl-dihydro-fluvastatin-tetranor-glucuronide [periplasm] + proton [periplasm] => des-isopropyl-dihydro-fluvastatin-tetranor-glucuronide [cytosol] + proton [cytosol] | several | - | - | -
FVSTETtepp: beta-glucuronidase reaction product export des-isopropyl-dihydro-fluvastatin-tetranor, periplasmatic | des-isopropyl-dihydro-fluvastatin-tetranor [cytosol] => des-isopropyl-dihydro-fluvastatin-tetranor [periplasm] | several | - | - | -
FVSTETtex: des-isopropyl-dihydro-fluvastatin-tetranor diffusion extracellular to periplasm | des-isopropyl-dihydro-fluvastatin-tetranor [extracellular space] <=> des-isopropyl-dihydro-fluvastatin-tetranor [periplasm] | several | - | - | -
FVStepp: beta-glucuronidase reaction product export fluvastatin, periplasmatic | fluvastatin [cytosol] => fluvastatin [periplasm] | several | - | - | -
FVStex: fluvastatin diffusion extracellular to periplasm | fluvastatin [extracellular space] <=> fluvastatin [periplasm] | several | - | - | -
GALTtex: galactitol diffusion extracellular to periplasm | galactitol [extracellular space] <=> galactitol [periplasm] | several | - | - | -
GALTptspp: Galactitol transport via PEP:Pyr PTS, periplasmatic | galactitol [periplasm] + Phosphoenolpyruvate [cytosol] => Galactitol 1-phosphate [cytosol] + Pyruvate [cytosol] | several | - | - | -
GALURt2rpp: galacturonate transport in via proton symport, periplasmatic | D-Galacturonate [cytosol] + proton [cytosol] <=> D-Galacturonate [periplasm] + proton [periplasm] | several | - | - | -
GALURtex: D-Galacturonate diffusion extracellular to periplasm | D-Galacturonate [extracellular space] <=> D-Galacturonate [periplasm] | several | - | - | -
GALtex: D-Galactose diffusion extracellular to periplasm | D-Galactose [extracellular space] <=> D-Galactose [periplasm] | several | - | - | -
GALt1rpp: Galactose Transport (Uniport), periplasmatic | D-Galactose [periplasm] <=> D-Galactose [cytosol] | several | - | - | -
GALt2_2ipp: D-Galactose Transport via Proton Symport, periplasmatic | D-Galactose [periplasm] + 2 proton [periplasm] => D-Galactose [cytosol] + 2 proton [cytosol] | several | - | - | -
GCHOLAtex: Glycocholate diffusion extracellular to periplasm | glycocholate [extracellular space] <=> glycocholate [periplasm] | several | - | - | -
GLC3MEACPtex: glucuronide-conjugate of 3-methoxy-acetaminophen diffusion extracellular to periplasm | glucuronide-conjugate of 3-methoxy-acetaminophen [extracellular space] <=> glucuronide-conjugate of 3-methoxy-acetaminophen [periplasm] | several | - | - | -
GLC3MEACPt2pp: Glucuronate transport in via proton symport glucuronide-conjugate of 3-methoxy-acetaminophen, periplasmatic | glucuronide-conjugate of 3-methoxy-acetaminophen [periplasm] + proton [periplasm] => glucuronide-conjugate of 3-methoxy-acetaminophen [cytosol] + proton [cytosol] | several | - | - | -
GLCURtex: D-glucuronate diffusion extracellular to periplasm | D-glucuronate [extracellular space] <=> D-glucuronate [periplasm] | several | - | - | -
GLCURt2rpp: glucuronate transport in via proton symport, periplasmatic | D-glucuronate [periplasm] + proton [periplasm] <=> D-glucuronate [cytosol] + proton [cytosol] | several | - | - | -
GLTMN_GLCtex: Galantamine Glucuronide diffusion extracellular to periplasm | Galantamine Glucuronide [extracellular space] <=> Galantamine Glucuronide [periplasm] | several | - | - | -
GLTMN_GLCt2pp: Glucuronate transport in via proton symport Galantamine Glucuronide, periplasmatic | Galantamine Glucuronide [periplasm] + proton [periplasm] => Galantamine Glucuronide [cytosol] + proton [cytosol] | several | - | - | -
GLTMNtepp: beta-glucuronidase reaction product export Galantamine, periplasmatic | Galantamine [cytosol] => Galantamine [periplasm] | several | - | - | -
GLTMNtex: Galantamine diffusion extracellular to periplasm | Galantamine [extracellular space] <=> Galantamine [periplasm] | several | - | - | -
GLYBtex: glycine betaine diffusion extracellular to periplasm | glycine betaine [extracellular space] <=> glycine betaine [periplasm] | several | - | - | -
GLYBt2rpp: Glycine betaine transport via proton symport, reversible, periplasmatic | glycine betaine [periplasm] + proton [periplasm] <=> glycine betaine [cytosol] + proton [cytosol] | several | - | - | -
GLYtex: Glycine diffusion extracellular to periplasm | Glycine [extracellular space] <=> Glycine [periplasm] | several | - | - | -
GMFL_GLCtex: Gemfibrozil 1-O-Beta-Glucuronide diffusion extracellular to periplasm | Gemfibrozil 1-O-Beta-Glucuronide [extracellular space] <=> Gemfibrozil 1-O-Beta-Glucuronide [periplasm] | several | - | - | -
GMFL_GLCt2pp: Glucuronate transport in via proton symport Gemfibrozil 1-O-Beta-Glucuronide, periplasmatic | Gemfibrozil 1-O-Beta-Glucuronide [periplasm] + proton [periplasm] => Gemfibrozil 1-O-Beta-Glucuronide [cytosol] + proton [cytosol] | several | - | - | -
GMFL_MIII_GLCtex: M3 Glucuronide diffusion extracellular to periplasm | M3 Glucuronide [extracellular space] <=> M3 Glucuronide [periplasm] | several | - | - | -
GMFL_MIII_GLCt2pp: Glucuronate transport in via proton symport M3 Glucuronide, periplasmatic | M3 Glucuronide [periplasm] + proton [periplasm] => M3 Glucuronide [cytosol] + proton [cytosol] | several | - | - | -
GMFL_MIIItepp: beta-glucuronidase reaction product export Gemfibrozil M3 (Benzoic Acid Metabolite), periplasmatic | Gemfibrozil M3 (Benzoic Acid Metabolite) [cytosol] => Gemfibrozil M3 (Benzoic Acid Metabolite) [periplasm] | several | - | - | -
GMFL_MIIItex: Gemfibrozil M3 (Benzoic Acid Metabolite) diffusion extracellular to periplasm | Gemfibrozil M3 (Benzoic Acid Metabolite) [extracellular space] <=> Gemfibrozil M3 (Benzoic Acid Metabolite) [periplasm] | several | - | - | -
GMFL_MII_GLCtex: M2 Glucuronide diffusion extracellular to periplasm | M2 Glucuronide [extracellular space] <=> M2 Glucuronide [periplasm] | several | - | - | -
GMFL_MII_GLCt2pp: Glucuronate transport in via proton symport M2 Glucuronide, periplasmatic | M2 Glucuronide [periplasm] + proton [periplasm] => M2 Glucuronide [cytosol] + proton [cytosol] | several | - | - | -
GMFL_MIItepp: beta-glucuronidase reaction product export Gemfibrozil M2 (Benzyl Alcohol Metabolite), periplasmatic | Gemfibrozil M2 (Benzyl Alcohol Metabolite) [cytosol] => Gemfibrozil M2 (Benzyl Alcohol Metabolite) [periplasm] | several | - | - | -
GMFL_MIItex: Gemfibrozil M2 (Benzyl Alcohol Metabolite) diffusion extracellular to periplasm | Gemfibrozil M2 (Benzyl Alcohol Metabolite) [extracellular space] <=> Gemfibrozil M2 (Benzyl Alcohol Metabolite) [periplasm] | several | - | - | -
GMFL_MI_GLCtex: M1 Glucuronide diffusion extracellular to periplasm | M1 Glucuronide [extracellular space] <=> M1 Glucuronide [periplasm] | several | - | - | -
GMFL_MI_GLCt2pp: Glucuronate transport in via proton symport M1 Glucuronide, periplasmatic | M1 Glucuronide [periplasm] + proton [periplasm] => M1 Glucuronide [cytosol] + proton [cytosol] | several | - | - | -
GMFL_MItepp: beta-glucuronidase reaction product export Gemfibrozil M1 (4-Ring Hydroxylated Metabolite), periplasmatic | Gemfibrozil M1 (4-Ring Hydroxylated Metabolite) [cytosol] => Gemfibrozil M1 (4-Ring Hydroxylated Metabolite) [periplasm] | several | - | - | -
GMFL_MItex: Gemfibrozil M1 (4-Ring Hydroxylated Metabolite) diffusion extracellular to periplasm | Gemfibrozil M1 (4-Ring Hydroxylated Metabolite) [extracellular space] <=> Gemfibrozil M1 (4-Ring Hydroxylated Metabolite) [periplasm] | several | - | - | -
GMFLtepp: beta-glucuronidase reaction product export Gemfibrozil, periplasmatic | Gemfibrozil [cytosol] => Gemfibrozil [periplasm] | several | - | - | -
GMFLtex: Gemfibrozil diffusion extracellular to periplasm | Gemfibrozil [extracellular space] <=> Gemfibrozil [periplasm] | several | - | - | -
GSNtex: Guanosine diffusion extracellular to periplasm | Guanosine [extracellular space] <=> Guanosine [periplasm] | several | - | - | -
GSNt2rpp: Guanosine Transport in via Proton Symport Reversible, periplasmatic | Guanosine [periplasm] + proton [periplasm] <=> Guanosine [cytosol] + proton [cytosol] | several | - | - | -
GTACMPtex: glucuronide-thiomethyl-acetaminophen conjugate diffusion extracellular to periplasm | glucuronide-thiomethyl-acetaminophen conjugate [extracellular space] <=> glucuronide-thiomethyl-acetaminophen conjugate [periplasm] | several | - | - | -
GTACMPt2pp: Glucuronate transport in via proton symport glucuronide-thiomethyl-acetaminophen conjugate, periplasmatic | glucuronide-thiomethyl-acetaminophen conjugate [periplasm] + proton [periplasm] => glucuronide-thiomethyl-acetaminophen conjugate [cytosol] + proton [cytosol] | several | - | - | -
H2Otex: Water diffusion extracellular to periplasm | Water [extracellular space] <=> Water [periplasm] | several | - | - | -
H2Otpp: H2O Transport via Diffusion, periplasmatic | Water [periplasm] <=> Water [cytosol] | several | - | - | -
H2tdpp: hydrogen transport, periplasmatic | Hydrogen [cytosol] <=> Hydrogen [periplasm] | several | - | - | -
H2tex: Hydrogen diffusion extracellular to periplasm | Hydrogen [extracellular space] <=> Hydrogen [periplasm] | several | - | - | -
HG2abcpp: Mercury (Hg+2) ABC transporter, periplasmatic | ATP [cytosol] + Water [cytosol] + Hg2+ [cytosol] => ADP [cytosol] + proton [cytosol] + Hg2+ [periplasm] + hydrogenphosphate [cytosol] | several | - | - | -
HG2tex: Hg2+ diffusion extracellular to periplasm | Hg2+ [extracellular space] <=> Hg2+ [periplasm] | several | - | - | -
HST_37_DIGLCtex: Hesperetin 3,7-Diglucuronide diffusion extracellular to periplasm | Hesperetin 3,7-Diglucuronide [extracellular space] <=> Hesperetin 3,7-Diglucuronide [periplasm] | several | - | - | -
HST_37_DIGLCt2pp: Glucuronate transport in via proton symport Hesperetin 3 7-Diglucuronide, periplasmatic | proton [periplasm] + Hesperetin 3,7-Diglucuronide [periplasm] => proton [cytosol] + Hesperetin 3,7-Diglucuronide [cytosol] | several | - | - | -
HST_3GLC_7Stex: Hesperetin 3-O-Glucuronide 7-Sulfate diffusion extracellular to periplasm | Hesperetin 3-O-Glucuronide 7-Sulfate [extracellular space] <=> Hesperetin 3-O-Glucuronide 7-Sulfate [periplasm] | several | - | - | -
HST_3GLC_7St2pp: Glucuronate transport in via proton symport Hesperetin 3-O-Glucuronide 7-Sulfate, periplasmatic | proton [periplasm] + Hesperetin 3-O-Glucuronide 7-Sulfate [periplasm] => proton [cytosol] + Hesperetin 3-O-Glucuronide 7-Sulfate [cytosol] | several | - | - | -
HST_3_GLCtex: Hesperetin 3-O-Glucuronide (Aglycone Of Hesperidin) diffusion extracellular to periplasm | Hesperetin 3-O-Glucuronide (Aglycone Of Hesperidin) [extracellular space] <=> Hesperetin 3-O-Glucuronide (Aglycone Of Hesperidin) [periplasm] | several | - | - | -
HST_3_GLCt2pp: Glucuronate transport in via proton symport Hesperetin 3-O-Glucuronide (Aglycone Of Hesperidin), periplasmatic | proton [periplasm] + Hesperetin 3-O-Glucuronide (Aglycone Of Hesperidin) [periplasm] => proton [cytosol] + Hesperetin 3-O-Glucuronide (Aglycone Of Hesperidin) [cytosol] | several | - | - | -
HST_3_GLCtepp: beta-glucuronidase reaction product export Hesperetin 3-O-Glucuronide (Aglycone Of Hesperidin), periplasmatic | Hesperetin 3-O-Glucuronide (Aglycone Of Hesperidin) [cytosol] => Hesperetin 3-O-Glucuronide (Aglycone Of Hesperidin) [periplasm] | several | - | - | -
HST_3_Stepp: beta-glucuronidase reaction product export Hesperetin 3-O-Sulfate, periplasmatic | Hesperetin 3-O-Sulfate [cytosol] => Hesperetin 3-O-Sulfate [periplasm] | several | - | - | -
HST_3_Stex: Hesperetin 3-O-Sulfate diffusion extracellular to periplasm | Hesperetin 3-O-Sulfate [extracellular space] <=> Hesperetin 3-O-Sulfate [periplasm] | several | - | - | -
HST_7GLC_3Stex: Hesperetin 7-O-Glucuronide 3-Sulfate diffusion extracellular to periplasm | Hesperetin 7-O-Glucuronide 3-Sulfate [extracellular space] <=> Hesperetin 7-O-Glucuronide 3-Sulfate [periplasm] | several | - | - | -
HST_7GLC_3St2pp: Glucuronate transport in via proton symport Hesperetin 7-O-Glucuronide 3-Sulfate, periplasmatic | proton [periplasm] + Hesperetin 7-O-Glucuronide 3-Sulfate [periplasm] => proton [cytosol] + Hesperetin 7-O-Glucuronide 3-Sulfate [cytosol] | several | - | - | -
HST_7_GLCtex: Hesperetin 7-O-Glucuronide (Aglycone Of Hesperidin) diffusion extracellular to periplasm | Hesperetin 7-O-Glucuronide (Aglycone Of Hesperidin) [extracellular space] <=> Hesperetin 7-O-Glucuronide (Aglycone Of Hesperidin) [periplasm] | several | - | - | -
HST_7_GLCt2pp: Glucuronate transport in via proton symport Hesperetin 7-O-Glucuronide (Aglycone Of Hesperidin), periplasmatic | proton [periplasm] + Hesperetin 7-O-Glucuronide (Aglycone Of Hesperidin) [periplasm] => proton [cytosol] + Hesperetin 7-O-Glucuronide (Aglycone Of Hesperidin) [cytosol] | several | - | - | -
HST_7_GLCtepp: beta-glucuronidase reaction product export Hesperetin 7-O-Glucuronide (Aglycone Of Hesperidin), periplasmatic | Hesperetin 7-O-Glucuronide (Aglycone Of Hesperidin) [cytosol] => Hesperetin 7-O-Glucuronide (Aglycone Of Hesperidin) [periplasm] | several | - | - | -
HST_7_Stepp: beta-glucuronidase reaction product export Hesperetin 7-O-Sulfate, periplasmatic | Hesperetin 7-O-Sulfate [cytosol] => Hesperetin 7-O-Sulfate [periplasm] | several | - | - | -
HST_7_Stex: Hesperetin 7-O-Sulfate diffusion extracellular to periplasm | Hesperetin 7-O-Sulfate [extracellular space] <=> Hesperetin 7-O-Sulfate [periplasm] | several | - | - | -
HSTtepp: beta-glucuronidase reaction product export Hesperetin, periplasmatic | Hesperetin [cytosol] => Hesperetin [periplasm] | several | - | - | -
HSTtex: Hesperetin diffusion extracellular to periplasm | Hesperetin [extracellular space] <=> Hesperetin [periplasm] | several | - | - | -
Htex: proton diffusion extracellular to periplasm | proton [extracellular space] <=> proton [periplasm] | several | - | - | -
IBUPGLUCtex: ibuprofen acyl glucuronide diffusion extracellular to periplasm | ibuprofen acyl glucuronide [extracellular space] <=> ibuprofen acyl glucuronide [periplasm] | several | - | - | -
IBUPGLUCt2pp: Glucuronate transport in via proton symport ibuprofen acyl glucuronide, periplasmatic | proton [periplasm] + ibuprofen acyl glucuronide [periplasm] => proton [cytosol] + ibuprofen acyl glucuronide [cytosol] | several | - | - | -
IBUP_Stepp: beta-glucuronidase reaction product export ibuprofen-S, periplasmatic | ibuprofen-S [cytosol] => ibuprofen-S [periplasm] | several | - | - | -
IBUP_Stex: ibuprofen-S diffusion extracellular to periplasm | ibuprofen-S [extracellular space] <=> ibuprofen-S [periplasm] | several | - | - | -
IMN_GLCtex: Indomethacin Glucuronide diffusion extracellular to periplasm | Indomethacin Glucuronide [extracellular space] <=> Indomethacin Glucuronide [periplasm] | several | - | - | -
IMN_GLCt2pp: Glucuronate transport in via proton symport Indomethacin Glucuronide, periplasmatic | proton [periplasm] + Indomethacin Glucuronide [periplasm] => proton [cytosol] + Indomethacin Glucuronide [cytosol] | several | - | - | -
IMNtepp: beta-glucuronidase reaction product export Indomethacin, periplasmatic | Indomethacin [cytosol] => Indomethacin [periplasm] | several | - | - | -
IMNtex: Indomethacin diffusion extracellular to periplasm | Indomethacin [extracellular space] <=> Indomethacin [periplasm] | several | - | - | -
INDOLEtex: Indole diffusion extracellular to periplasm | Indole [extracellular space] <=> Indole [periplasm] | several | - | - | -
INDOLEt2rpp: Indole transport via proton symport, reversible, periplasmatic | proton [periplasm] + Indole [periplasm] <=> proton [cytosol] + Indole [cytosol] | several | - | - | -
INStex: Inosine diffusion extracellular to periplasm | Inosine [extracellular space] <=> Inosine [periplasm] | several | - | - | -
INSt2pp: Inosine Transport in via Proton Symport, Reversible, periplasmatic | proton [periplasm] + Inosine [periplasm] <=> proton [cytosol] + Inosine [cytosol] | several | - | - | -
INV_M1tex: Indanyl Glucuronide M1 diffusion extracellular to periplasm | Indanyl Glucuronide M1 [extracellular space] <=> Indanyl Glucuronide M1 [periplasm] | several | - | - | -
INV_M1t2pp: Glucuronate transport in via proton symport Indanyl Glucuronide M1, periplasmatic | proton [periplasm] + Indanyl Glucuronide M1 [periplasm] => proton [cytosol] + Indanyl Glucuronide M1 [cytosol] | several | - | - | -
INVtepp: beta-glucuronidase reaction product export Indinavir, periplasmatic | Indinavir [cytosol] => Indinavir [periplasm] | several | - | - | -
INVtex: Indinavir diffusion extracellular to periplasm | Indinavir [extracellular space] <=> Indinavir [periplasm] | several | - | - | -
ISOBUTtex: Isobutyrate, 2-Methylpropanoate diffusion extracellular to periplasm | Isobutyrate, 2-Methylpropanoate [extracellular space] <=> Isobutyrate, 2-Methylpropanoate [periplasm] | several | - | - | -
ISOBUTt2rpp: Isobutyrate transport via proton symport, periplasmatic | proton [periplasm] + Isobutyrate, 2-Methylpropanoate [periplasm] <=> proton [cytosol] + Isobutyrate, 2-Methylpropanoate [cytosol] | several | - | - | -
ISOCAPRtex: Isocaproate diffusion extracellular to periplasm | Isocaproate [extracellular space] <=> Isocaproate [periplasm] | several | - | - | -
ISOCAPRt2rpp: Isocaproate transport via proton symport, periplasmatic | proton [periplasm] + Isocaproate [periplasm] <=> proton [cytosol] + Isocaproate [cytosol] | several | - | - | -
ISOSORBIDE_5MN_GLCtex: Isosorbide 5-Mononitrate 2-Beta-D-Glucuronide diffusion extracellular to periplasm | Isosorbide 5-Mononitrate 2-Beta-D-Glucuronide [extracellular space] <=> Isosorbide 5-Mononitrate 2-Beta-D-Glucuronide [periplasm] | several | - | - | -
ISOSORBIDE_5MN_GLCt2pp: Glucuronate transport in via proton symport Isosorbide 5-Mononitrate 2-Beta-D-Glucuronide, periplasmatic | proton [periplasm] + Isosorbide 5-Mononitrate 2-Beta-D-Glucuronide [periplasm] => proton [cytosol] + Isosorbide 5-Mononitrate 2-Beta-D-Glucuronide [cytosol] | several | - | - | -
ISOSORBIDE_5MNtepp: beta-glucuronidase reaction product export Isosorbide 5-Mononitrate, periplasmatic | Isosorbide 5-Mononitrate [cytosol] => Isosorbide 5-Mononitrate [periplasm] | several | - | - | -
ISOSORBIDE_5MNtex: Isosorbide 5-Mononitrate  diffusion extracellular to periplasm | Isosorbide 5-Mononitrate [extracellular space] <=> Isosorbide 5-Mononitrate [periplasm] | several | - | - | -
ISOVALtex: Isovalerate, 3-Methylbutanoate diffusion extracellular to periplasm | Isovalerate, 3-Methylbutanoate [extracellular space] <=> Isovalerate, 3-Methylbutanoate [periplasm] | several | - | - | -
ISOVALt2rpp: Isovalerate transport via proton symport, periplasmatic | proton [periplasm] + Isovalerate, 3-Methylbutanoate [periplasm] <=> proton [cytosol] + Isovalerate, 3-Methylbutanoate [cytosol] | several | - | - | -
KPROFEN_GLCtex: Ketoprofen Glucuronide diffusion extracellular to periplasm | Ketoprofen Glucuronide [extracellular space] <=> Ketoprofen Glucuronide [periplasm] | several | - | - | -
KPROFEN_GLCt2pp: Glucuronate transport in via proton symport Ketoprofen Glucuronide, periplasmatic | proton [periplasm] + Ketoprofen Glucuronide [periplasm] => proton [cytosol] + Ketoprofen Glucuronide [cytosol] | several | - | - | -
KPROFENtepp: beta-glucuronidase reaction product export Ketoprofen (2-(3-Benzoylphenyl)Propionic Acid), periplasmatic | Ketoprofen (2-(3-Benzoylphenyl)Propionic Acid) [cytosol] => Ketoprofen (2-(3-Benzoylphenyl)Propionic Acid) [periplasm] | several | - | - | -
KPROFENtex: Ketoprofen (2-(3-Benzoylphenyl)Propionic Acid) diffusion extracellular to periplasm | Ketoprofen (2-(3-Benzoylphenyl)Propionic Acid) [extracellular space] <=> Ketoprofen (2-(3-Benzoylphenyl)Propionic Acid) [periplasm] | several | - | - | -
Ktex: potassium diffusion extracellular to periplasm | potassium [extracellular space] <=> potassium [periplasm] | several | - | - | -
Kt1rpp: potassium transport via uniport reversible (facilitated diffusion), periplasmatic | potassium [periplasm] <=> potassium [cytosol] | several | - | - | -
Kt3pp: potassium proton antiporter irreversible, periplasmatic | proton [periplasm] + potassium [cytosol] => proton [cytosol] + potassium [periplasm] | several | - | - | -
LACTLtex: Lactulose diffusion extracellular to periplasm | Lactulose [extracellular space] <=> Lactulose [periplasm] | several | - | - | -
LACTLtpp: Lactulose transport via proton symport, periplasmatic | proton [periplasm] + Lactulose [periplasm] <=> proton [cytosol] + Lactulose [cytosol] | several | - | - | -
LAC_Dtex: D-lactate diffusion extracellular to periplasm | D-lactate [extracellular space] <=> D-lactate [periplasm] | several | - | - | -
D_LACt2pp: D-Lactate Transport via Proton Symport, periplasmatic | proton [periplasm] + D-lactate [periplasm] <=> proton [cytosol] + D-lactate [cytosol] | several | - | - | -
LEU_Ltex: L-leucine diffusion extracellular to periplasm | L-leucine [extracellular space] <=> L-leucine [periplasm] | several | - | - | -